metaCycRxns (SysBioChalmers/RAVEN): virginiae butanolide type gamma-butyrolactones biosynthesis
Organism: an organism or community that the file does not name
5 reactions.

1. RXN-18648, EC 2.3.1.277
   Glycerone-phosphate + 3-Oxoacyl-[acyl-carrier protein] => CPD-19941 + ACP

2. RXN-18651
   CPD-19941 + H2O => CPD-19942 + Phosphate

3. RXN-18652
   CPD-19942 => CPD-19940 + H2O

4. RXN-18650
   CPD-19940 + NADH + H+ => A-factor type gamma-butyrolactone + NAD

5. RXN-18649, EC 1.1.1.413
   A-factor type gamma-butyrolactone + NADPH + H+ => NADP + VB type gamma-butyrolactones